Pathway: Metabolic pathways - Bipolaris zeicola (part 5 of 10)
KEGG pathway bze01100
Organism: Bipolaris zeicola (Eukaryotes > Fungi > Ascomycetes > Dothideomycetes)
Derived from the reference map by orthology, which does not show that the pathway is active here.

## Heme biosynthesis, bacteria, glutamyl-tRNA => coproporphyrin III => heme (module M00926, partly present)
Step 5: Hydroxymethylbilane <=> Uroporphyrinogen III. Reaction R03165. No gene is listed for this step.
Step 6: Uroporphyrinogen III <=> Coproporphyrinogen III. Reaction R03197 (COCCADRAFT_108608), as in step 7 of module M00121.
Step 7: Coproporphyrinogen III <=> Coproporphyrin III. Coproporphyrinogen III + 3 Oxygen <=> Coproporphyrin III + 3 Hydrogen peroxide (R04178, EC 1.3.3.15). Catalysed by protoporphyrinogen/coproporphyrinogen III oxidase: COCCADRAFT_83355.
Step 8: Coproporphyrin III <=> Fe-coproporphyrin III. Fe-coproporphyrin III + 2 H+ <=> Coproporphyrin III + Fe2+ (R11329, EC 4.99.1.9). Catalysed by protoporphyrin/coproporphyrin ferrochelatase: COCCADRAFT_34776.
Step 9: Fe-coproporphyrin III <=> Heme. Reaction R11522. No gene is listed for this step.

## Tryptophan biosynthesis, chorismate => tryptophan (module M00023, partly present)
Step 1: Chorismate <=> Anthranilate. Chorismate + Ammonia <=> Anthranilate + Pyruvate + H2O (R00985, EC 4.1.3.27). Catalysed by anthranilate synthase component I: COCCADRAFT_24191; anthranilate synthase / indole-3-glycerol phosphate synthase / phosphoribosylanthranilate isomerase: COCCADRAFT_5163. Alternatively: Chorismate + L-Glutamine <=> Anthranilate + Pyruvate + L-Glutamate (R00986, EC 4.1.3.27). Catalysed by anthranilate synthase component I: COCCADRAFT_24191; anthranilate synthase / indole-3-glycerol phosphate synthase / phosphoribosylanthranilate isomerase: COCCADRAFT_5163.
Step 2: Anthranilate <=> N-(5-Phospho-D-ribosyl)anthranilate. N-(5-Phospho-D-ribosyl)anthranilate + Diphosphate <=> Anthranilate + 5-Phospho-alpha-D-ribose 1-diphosphate (R01073, EC 2.4.2.18). Catalysed by anthranilate phosphoribosyltransferase: COCCADRAFT_107986.
Step 3: N-(5-Phospho-D-ribosyl)anthranilate <=> 1-(2-Carboxyphenylamino)-1-deoxy-D-ribulose 5-phosphate (R03509, EC 5.3.1.24). Catalysed by anthranilate synthase / indole-3-glycerol phosphate synthase / phosphoribosylanthranilate isomerase: COCCADRAFT_5163.
Step 4: 1-(2-Carboxyphenylamino)-1-deoxy-D-ribulose 5-phosphate <=> Indoleglycerol phosphate. 1-(2-Carboxyphenylamino)-1-deoxy-D-ribulose 5-phosphate <=> Indoleglycerol phosphate + CO2 + H2O (R03508, EC 4.1.1.48). Catalysed by anthranilate synthase / indole-3-glycerol phosphate synthase / phosphoribosylanthranilate isomerase: COCCADRAFT_5163.
Step 5: Indoleglycerol phosphate <=> L-Tryptophan. Reaction R02722. No gene is listed for this step.

## Tyrosine degradation, tyrosine => homogentisate (module M00044, partly present)
Step 1: L-Tyrosine <=> 3-(4-Hydroxyphenyl)pyruvate. Reaction R00734 (COCCADRAFT_1560, COCCADRAFT_104299, COCCADRAFT_34438, COCCADRAFT_89620), as in step 3 of module M00025. Alternatively: L-Tyrosine + H2O + Oxygen <=> 3-(4-Hydroxyphenyl)pyruvate + Ammonia + Hydrogen peroxide (R00729, EC 1.4.3.2). Catalysed by L-amino-acid oxidase: COCCADRAFT_7162.
Step 2: 3-(4-Hydroxyphenyl)pyruvate <=> Homogentisate. 3-(4-Hydroxyphenyl)pyruvate + Oxygen <=> Homogentisate + CO2 (R02521, EC 1.13.11.27). Catalysed by 4-hydroxyphenylpyruvate dioxygenase: COCCADRAFT_2606.
Step 3: Homogentisate <=> 4-Maleylacetoacetate. Homogentisate + Oxygen <=> 4-Maleylacetoacetate (R02519, EC 1.13.11.5). Catalysed by homogentisate 1,2-dioxygenase: COCCADRAFT_101645, COCCADRAFT_38639, COCCADRAFT_97519.
Step 4: 4-Maleylacetoacetate <=> 4-Fumarylacetoacetate. Reaction R03181. No gene is listed for this step.
Step 5: 4-Fumarylacetoacetate <=> Acetoacetate + Fumarate. Acetoacetate + Fumarate <=> 4-Fumarylacetoacetate + H2O (R01364, EC 3.7.1.2). Catalysed by fumarylacetoacetase: COCCADRAFT_106526, COCCADRAFT_97576.

## Pantothenate biosynthesis, valine/L-aspartate => pantothenate (module M00119, partly present)
Step 1: L-Valine <=> 3-Methyl-2-oxobutanoic acid. Reaction R01214 (COCCADRAFT_1505, COCCADRAFT_87204, COCCADRAFT_93397), as in step 5 of module M00019.
Step 2: 3-Methyl-2-oxobutanoic acid <=> 2-Dehydropantoate. 5,10-Methylenetetrahydrofolate + 3-Methyl-2-oxobutanoic acid + H2O <=> Tetrahydrofolate + 2-Dehydropantoate (R01226, EC 2.1.2.11). Catalysed by 3-methyl-2-oxobutanoate hydroxymethyltransferase: COCCADRAFT_2221.
Step 3: 2-Dehydropantoate <=> (R)-Pantoate. (R)-Pantoate + NADP+ <=> 2-Dehydropantoate + NADPH + H+ (R02472, EC 1.1.1.169). Catalysed by 2-dehydropantoate 2-reductase: COCCADRAFT_100449, COCCADRAFT_103153, COCCADRAFT_41970, COCCADRAFT_99646.
Step 4: New starting compound: L-Aspartate <=> beta-Alanine. L-Aspartate <=> beta-Alanine + CO2 (R00489, EC 4.1.1.15). Catalysed by glutamate decarboxylase: COCCADRAFT_9485, COCCADRAFT_9676, COCCADRAFT_98377.
Step 5: (R)-Pantoate + beta-Alanine <=> Pantothenate. ATP + (R)-Pantoate + beta-Alanine <=> AMP + Diphosphate + Pantothenate (R02473, EC 6.3.2.1). Catalysed by pantoate--beta-alanine ligase: COCCADRAFT_24651.

## Riboflavin biosynthesis, fungi, GTP => riboflavin/FMN/FAD (module M00911, partly present)
Step 1: GTP <=> 2,5-Diamino-6-(5-phospho-D-ribosylamino)pyrimidin-4(3H)-one. Reaction R00425. No gene is listed for this step.
Step 2: 2,5-Diamino-6-(5-phospho-D-ribosylamino)pyrimidin-4(3H)-one => 2,5-Diamino-6-(5-phospho-D-ribitylamino)pyrimidin-4(3H)-one. 2,5-Diamino-6-(5-phospho-D-ribosylamino)pyrimidin-4(3H)-one + NADH + H+ <=> 2,5-Diamino-6-(5-phospho-D-ribitylamino)pyrimidin-4(3H)-one + NAD+ (R09375, EC 1.1.1.302). Catalysed by 2,5-diamino-6-(ribosylamino)-4(3H)-pyrimidinone 5'-phosphate reductase: COCCADRAFT_87440. Alternatively: 2,5-Diamino-6-(5-phospho-D-ribosylamino)pyrimidin-4(3H)-one + NADPH + H+ <=> 2,5-Diamino-6-(5-phospho-D-ribitylamino)pyrimidin-4(3H)-one + NADP+ (R09376, EC 1.1.1.302). Catalysed by 2,5-diamino-6-(ribosylamino)-4(3H)-pyrimidinone 5'-phosphate reductase: COCCADRAFT_87440.
Step 3: 2,5-Diamino-6-(5-phospho-D-ribitylamino)pyrimidin-4(3H)-one <=> 5-Amino-6-(5'-phospho-D-ribitylamino)uracil. Reaction R09377. No gene is listed for this step.
Step 4: 5-Amino-6-(5'-phospho-D-ribitylamino)uracil <=> 5-Amino-6-(1-D-ribitylamino)uracil. Reaction R07280. No gene is listed for this step.
Step 5: New starting compound: D-Ribulose 5-phosphate <=> L-3,4-Dihydroxybutan-2-one 4-phosphate. D-Ribulose 5-phosphate <=> L-3,4-Dihydroxybutan-2-one 4-phosphate + Formate (R07281, EC 4.1.99.12). Catalysed by 3,4-dihydroxy 2-butanone 4-phosphate synthase: COCCADRAFT_100505.
Step 6: 5-Amino-6-(1-D-ribitylamino)uracil + L-3,4-Dihydroxybutan-2-one 4-phosphate <=> 6,7-Dimethyl-8-(D-ribityl)lumazine. Reaction R04457. No gene is listed for this step.
Step 7: 6,7-Dimethyl-8-(D-ribityl)lumazine <=> Riboflavin. 2 6,7-Dimethyl-8-(D-ribityl)lumazine <=> Riboflavin + 5-Amino-6-(1-D-ribitylamino)uracil (R00066, EC 2.5.1.9). Catalysed by riboflavin synthase: COCCADRAFT_1987.
Step 8: Riboflavin <=> FMN. ATP + Riboflavin <=> ADP + FMN (R00549, EC 2.7.1.26). Catalysed by riboflavin kinase: COCCADRAFT_106539.
Step 9: FMN <=> FAD. ATP + FMN <=> Diphosphate + FAD (R00161, EC 2.7.7.2). Catalysed by FAD synthetase: COCCADRAFT_30852.

## Pantothenate biosynthesis, 2-oxoisovalerate/spermine => pantothenate (module M00913, partly present)
Step 1: 3-Methyl-2-oxobutanoic acid <=> 2-Dehydropantoate. Reaction R01226 (COCCADRAFT_2221), as in step 2 of module M00119.
Step 2: 2-Dehydropantoate <=> (R)-Pantoate. Reaction R02472 (COCCADRAFT_100449, COCCADRAFT_103153, COCCADRAFT_41970, COCCADRAFT_99646), as in step 3 of module M00119.
Step 3: New starting compound: Spermine <=> 3-Aminopropanal. Spermine + Oxygen + H2O <=> Spermidine + 3-Aminopropanal + Hydrogen peroxide (R09076, EC 1.5.3.16). Catalysed by polyamine oxidase: COCCADRAFT_41279.
Step 4: 3-Aminopropanal <=> beta-Alanine. 3-Aminopropanal + NAD+ + H2O <=> beta-Alanine + NADH + H+ (R00904, EC 1.2.1.3). Catalysed by aldehyde dehydrogenase (NAD+): COCCADRAFT_103662, COCCADRAFT_104402, COCCADRAFT_106502, COCCADRAFT_112171, COCCADRAFT_2153, COCCADRAFT_40769, COCCADRAFT_41438, COCCADRAFT_6211, COCCADRAFT_7575, COCCADRAFT_91077.
Step 5: (R)-Pantoate + beta-Alanine <=> Pantothenate. Reaction R02473 (COCCADRAFT_24651), as in step 5 of module M00119.

## Thiamine biosynthesis, pyridoxal-5P => TMP/thiamine/TPP (module M00898, partly present)
Step 1: Glycine + NAD+ <=> ADP-5-ethyl-4-methylthiazole-2-carboxylate. NAD+ + Glycine + [Protein]-L-cysteine <=> ADP-5-ethyl-4-methylthiazole-2-carboxylate + Nicotinamide + [Protein]-dehydroalanine + 3 H2O (R10685, EC 2.4.2.60). Catalysed by cysteine-dependent adenosine diphosphate thiazole synthase: COCCADRAFT_27023.
Step 2: ADP-5-ethyl-4-methylthiazole-2-carboxylate <=> 2-(2-Carboxy-4-methylthiazol-5-yl)ethyl phosphate. Reaction R10711. No gene is listed for this step.
Step 3: New starting compound: Pyridoxal phosphate <=> 4-Amino-2-methyl-5-(phosphooxymethyl)pyrimidine. Pyridoxal phosphate + L-Histidine <=> 4-Amino-2-methyl-5-(phosphooxymethyl)pyrimidine (R10686). Catalysed by pyrimidine precursor biosynthesis enzyme: COCCADRAFT_38030.
Step 4: 4-Amino-2-methyl-5-(phosphooxymethyl)pyrimidine <=> 4-Amino-5-hydroxymethyl-2-methylpyrimidine diphosphate. Reaction R04509. No gene is listed for this step.
Step 5: 4-Amino-5-hydroxymethyl-2-methylpyrimidine diphosphate + 2-(2-Carboxy-4-methylthiazol-5-yl)ethyl phosphate <=> Thiamin monophosphate. 4-Amino-5-hydroxymethyl-2-methylpyrimidine diphosphate + 2-(2-Carboxy-4-methylthiazol-5-yl)ethyl phosphate <=> Thiamin monophosphate + Diphosphate + CO2 (R10712, EC 2.5.1.3). Catalysed by thiamine-phosphate diphosphorylase / hydroxyethylthiazole kinase: COCCADRAFT_6682.
Step 6: Thiamin monophosphate <=> Thiamine. Thiamin monophosphate + H2O <=> Thiamine + Orthophosphate (R02135, EC 3.1.3.1, 3.1.3.100, 3.1.3.2). Catalysed by alkaline phosphatase: COCCADRAFT_3820, COCCADRAFT_98739; acid phosphatase: COCCADRAFT_10388, COCCADRAFT_3878, COCCADRAFT_81333, COCCADRAFT_84975, COCCADRAFT_96812; low molecular weight phosphotyrosine protein phosphatase: COCCADRAFT_27976; thiamine phosphate phosphatase / amino-HMP aminohydrolase: COCCADRAFT_96683.
Step 7: Thiamine <=> Thiamin diphosphate. ATP + Thiamine <=> AMP + Thiamin diphosphate (R00619, EC 2.7.6.2). Catalysed by thiamine pyrophosphokinase: COCCADRAFT_107545.

## Coenzyme A biosynthesis, pantothenate => CoA (module M00120, partly present)
Step 1: Pantothenate <=> D-4'-Phosphopantothenate. ATP + Pantothenate <=> ADP + D-4'-Phosphopantothenate (R03018, EC 2.7.1.33). Catalysed by type II pantothenate kinase: COCCADRAFT_3598.
Step 2: D-4'-Phosphopantothenate <=> (R)-4'-Phosphopantothenoyl-L-cysteine. ATP + D-4'-Phosphopantothenate + L-Cysteine <=> AMP + Diphosphate + (R)-4'-Phosphopantothenoyl-L-cysteine (R04230, EC 6.3.2.51). Catalysed by phosphopantothenate---cysteine ligase (ATP): COCCADRAFT_82201.
Step 3: (R)-4'-Phosphopantothenoyl-L-cysteine <=> Pantetheine 4'-phosphate. (R)-4'-Phosphopantothenoyl-L-cysteine <=> Pantetheine 4'-phosphate + CO2 (R03269, EC 4.1.1.36). Catalysed by phosphopantothenoylcysteine decarboxylase: COCCADRAFT_25441.
Step 4: Pantetheine 4'-phosphate <=> Dephospho-CoA. Reaction R03035. No gene is listed for this step.
Step 5: Dephospho-CoA <=> CoA. ATP + Dephospho-CoA <=> ADP + CoA (R00130, EC 2.7.1.24). Catalysed by dephospho-CoA kinase: COCCADRAFT_96262.

## beta-Oxidation, peroxisome, VLCFA (module M00861, partly present)
Step 1: (6Z,9Z,12Z,15Z,18Z,21Z)-Tetracosahexaenoyl-CoA => (2E,6Z,9Z,12Z,15Z,18Z,21Z)-Tetracosaheptaenoyl-CoA. (6Z,9Z,12Z,15Z,18Z,21Z)-Tetracosahexaenoyl-CoA + Oxygen <=> (2E,6Z,9Z,12Z,15Z,18Z,21Z)-Tetracosaheptaenoyl-CoA + Hydrogen peroxide (R07934, EC 1.3.3.6). Catalysed by acyl-CoA oxidase: COCCADRAFT_102826, COCCADRAFT_34693, COCCADRAFT_39514.
Step 2: (2E,6Z,9Z,12Z,15Z,18Z,21Z)-Tetracosaheptaenoyl-CoA => (3R,6Z,9Z,12Z,15Z,18Z,21Z)-3-Hydroxytetracosahexaenoyl-CoA. Reaction R07935. No gene is listed for this step.
Step 3: (3R,6Z,9Z,12Z,15Z,18Z,21Z)-3-Hydroxytetracosahexaenoyl-CoA => (6Z,9Z,12Z,15Z,18Z,21Z)-3-Oxotetracosahexaenoyl-CoA. Reaction R07936. No gene is listed for this step.
Step 4: (6Z,9Z,12Z,15Z,18Z,21Z)-3-Oxotetracosahexaenoyl-CoA => (4Z,7Z,10Z,13Z,16Z,19Z)-Docosahexaenoyl-CoA. (4Z,7Z,10Z,13Z,16Z,19Z)-Docosahexaenoyl-CoA + Acetyl-CoA <=> CoA + (6Z,9Z,12Z,15Z,18Z,21Z)-3-Oxotetracosahexaenoyl-CoA (R07937, EC 2.3.1.16, 2.3.1.176). Catalysed by acetyl-CoA acyltransferase 1: COCCADRAFT_100427, COCCADRAFT_22650, COCCADRAFT_33264, COCCADRAFT_6847; sterol carrier protein 2: COCCADRAFT_4180, COCCADRAFT_9671.
Step 5: New starting compound: (6Z,9Z,12Z,15Z,18Z)-Tetracosapentaenoyl-CoA => (2E,6Z,9Z,12Z,15Z,18Z)-Tetracosahexaenoyl-CoA. (6Z,9Z,12Z,15Z,18Z)-Tetracosapentaenoyl-CoA + Oxygen <=> (2E,6Z,9Z,12Z,15Z,18Z)-Tetracosahexaenoyl-CoA + Hydrogen peroxide (R07950, EC 1.3.3.6). Catalysed by acyl-CoA oxidase: COCCADRAFT_102826, COCCADRAFT_34693, COCCADRAFT_39514.
Step 6: (2E,6Z,9Z,12Z,15Z,18Z)-Tetracosahexaenoyl-CoA => (3R,6Z,9Z,12Z,15Z,18Z)-3-Hydroxytetracosapentaenoyl-CoA. Reaction R07951. No gene is listed for this step.
Step 7: (3R,6Z,9Z,12Z,15Z,18Z)-3-Hydroxytetracosapentaenoyl-CoA => (6Z,9Z,12Z,15Z,18Z)-3-Oxotetracosapentaenoyl-CoA. Reaction R07952. No gene is listed for this step.
Step 8: (6Z,9Z,12Z,15Z,18Z)-3-Oxotetracosapentaenoyl-CoA => (4Z,7Z,10Z,13Z,16Z)-Docosapentaenoyl-CoA. (4Z,7Z,10Z,13Z,16Z)-Docosapentaenoyl-CoA + Acetyl-CoA <=> CoA + (6Z,9Z,12Z,15Z,18Z)-3-Oxotetracosapentaenoyl-CoA (R07953, EC 2.3.1.16, 2.3.1.176). Catalysed by acetyl-CoA acyltransferase 1: COCCADRAFT_100427, COCCADRAFT_22650, COCCADRAFT_33264, COCCADRAFT_6847; sterol carrier protein 2: COCCADRAFT_4180, COCCADRAFT_9671.

## Molybdenum cofactor biosynthesis, GTP => molybdenum cofactor (module M00880, partly present)
Step 1: GTP <=> (8S)-3',8-Cyclo-7,8-dihydroguanosine 5'-triphosphate. GTP + S-Adenosyl-L-methionine + Reduced acceptor <=> (8S)-3',8-Cyclo-7,8-dihydroguanosine 5'-triphosphate + 5'-Deoxyadenosine + L-Methionine + Acceptor (R09394, EC 4.1.99.22). Catalysed by GTP 3',8-cyclase: COCCADRAFT_81307.
Step 2: (8S)-3',8-Cyclo-7,8-dihydroguanosine 5'-triphosphate <=> Precursor Z. Reaction R11372. No gene is listed for this step.
Step 3: Precursor Z <=> Molybdopterin. Precursor Z + 2 Thiocarboxy-[sulfur-carrier protein] <=> Molybdopterin + 2 Sulfur-carrier protein (R09395, EC 2.8.1.12). Catalysed by molybdopterin synthase catalytic subunit: COCCADRAFT_40111.
Step 4: Molybdopterin <=> Adenylated molybdopterin. ATP + Molybdopterin <=> Diphosphate + Adenylated molybdopterin (R09726, EC 2.7.7.75). Catalysed by gephyrin: COCCADRAFT_40443.
Step 5: Adenylated molybdopterin <=> Molybdoenzyme molybdenum cofactor. Adenylated molybdopterin + Molybdate <=> Molybdoenzyme molybdenum cofactor + AMP + H2O (R09735, EC 2.10.1.1). Catalysed by gephyrin: COCCADRAFT_40443.

## Betaine degradation, bacteria, betaine => pyruvate (module M00975, partly present)
Step 1: Betaine <=> N,N-Dimethylglycine. Reaction R13016. No gene is listed for this step.
Step 2: N,N-Dimethylglycine <=> Sarcosine. N,N-Dimethylglycine + Tetrahydrofolate + Oxygen <=> Sarcosine + 5,10-Methylenetetrahydrofolate + Hydrogen peroxide (R01564, EC 1.5.3.10). Catalysed by dimethylglycine oxidase: COCCADRAFT_109688.
Step 3: Sarcosine <=> Glycine. Sarcosine + H2O + Oxygen <=> Glycine + Formaldehyde + Hydrogen peroxide (R00610, EC 1.5.3.1). Catalysed by sarcosine oxidase / L-pipecolate oxidase: COCCADRAFT_102185, COCCADRAFT_110405, COCCADRAFT_1887, COCCADRAFT_31624.
Step 4: Glycine <=> L-Serine. Reaction R00945 (COCCADRAFT_41376, COCCADRAFT_99655), as in step 1 of module M00141.
Step 5: L-Serine <=> Pyruvate. L-Serine <=> Pyruvate + Ammonia (R00220, EC 4.3.1.17, 4.3.1.19). Catalysed by threonine dehydratase: COCCADRAFT_21859, COCCADRAFT_36499; L-serine/L-threonine ammonia-lyase: COCCADRAFT_32296.

## Inositol phosphate metabolism, PI=> PIP2 => Ins(1,4,5)P3 => Ins(1,3,4,5)P4 (module M00130, partly present)
Step 1: 1-Phosphatidyl-D-myo-inositol <=> 1-Phosphatidyl-1D-myo-inositol 4-phosphate. ATP + 1-Phosphatidyl-D-myo-inositol <=> ADP + 1-Phosphatidyl-1D-myo-inositol 4-phosphate (R03361, EC 2.7.1.67). Catalysed by phosphatidylinositol 4-kinase A: COCCADRAFT_5510; phosphatidylinositol 4-kinase type 2: COCCADRAFT_28841; phosphatidylinositol 4-kinase B: COCCADRAFT_83080.
Step 2: 1-Phosphatidyl-1D-myo-inositol 4-phosphate <=> 1-Phosphatidyl-D-myo-inositol 4,5-bisphosphate. ATP + 1-Phosphatidyl-1D-myo-inositol 4-phosphate <=> ADP + 1-Phosphatidyl-D-myo-inositol 4,5-bisphosphate (R03469, EC 2.7.1.68). Catalysed by 1-phosphatidylinositol-4-phosphate 5-kinase: COCCADRAFT_3444.
Step 3: 1-Phosphatidyl-D-myo-inositol 4,5-bisphosphate <=> D-myo-Inositol 1,4,5-trisphosphate. 1-Phosphatidyl-D-myo-inositol 4,5-bisphosphate + H2O <=> D-myo-Inositol 1,4,5-trisphosphate + 1,2-Diacyl-sn-glycerol (R03435, EC 3.1.4.11). Catalysed by phosphatidylinositol phospholipase C, delta: COCCADRAFT_5314, COCCADRAFT_9886.
Step 4: D-myo-Inositol 1,4,5-trisphosphate <=> 1D-myo-Inositol 1,3,4,5-tetrakisphosphate. Reaction R03433. No gene is listed for this step.

## Glycine cleavage system (module M00621, partly present)
Step 1: Glycine + Lipoylprotein <=> [Protein]-S8-aminomethyldihydrolipoyllysine + CO2 (R03425, EC 1.4.4.2). Catalysed by glycine cleavage system P protein (glycine dehydrogenase): COCCADRAFT_1903.
Step 2: [Protein]-S8-aminomethyldihydrolipoyllysine + Tetrahydrofolate <=> Dihydrolipoylprotein + 5,10-Methylenetetrahydrofolate + Ammonia (R04125, EC 2.1.2.10). Catalysed by glycine cleavage system T protein (aminomethyltransferase): COCCADRAFT_103441.
Step 3: Dihydrolipoylprotein <=> Lipoylprotein. Reaction R03815. No gene is listed for this step.
Step 4: From the substrate of step 2: Glycine + Tetrahydrofolate <=> Ammonia + 5,10-Methylenetetrahydrofolate. Reaction R01221 (COCCADRAFT_1903, COCCADRAFT_103441, COCCADRAFT_29201), as in step 10 of module M00532.

## Keratan sulfate degradation (module M00079, partly present)
Step 1: Keratan sulfate <=> (Gal)2 (GlcNAc)2 (S)3. Reaction R07805. No gene is listed for this step.
Step 2: (Gal)2 (GlcNAc)2 (S)3 <=> (Gal)2 (GlcNAc)2 (S)2. Reaction R07806. No gene is listed for this step.
Step 3: (Gal)2 (GlcNAc)2 (S)2 <=> (Gal)1 (GlcNAc)2 (S)2. Reaction R07807. No gene is listed for this step.
Step 4: (Gal)1 (GlcNAc)2 (S)2 <=> (Gal)1 (GlcNAc)2 (S)1. G13073 + H2O <=> G13074 + Sulfate (R07808, EC 3.1.6.14). Catalysed by N-acetylglucosamine-6-sulfatase: COCCADRAFT_107495.
Step 5: (Gal)1 (GlcNAc)2 (S)1 <=> (Gal)1 (GlcNAc)1 (S)1. G13074 + H2O <=> G01391 + N-Acetyl-D-glucosamine (R07809, EC 3.2.1.52). Catalysed by hexosaminidase: COCCADRAFT_28677, COCCADRAFT_3510, COCCADRAFT_86053.
Alternative to steps 4-5: (Gal)1 (GlcNAc)2 (S)2 <=> (Gal)1 (GlcNAc)1 (S)1. G13073 + H2O <=> G01391 + N-Acetyl-D-glucosamine 6-sulfate (R07810, EC 3.2.1.52). Catalysed by hexosaminidase: COCCADRAFT_28677, COCCADRAFT_3510, COCCADRAFT_86053.

## Proline metabolism (module M00972, partly present)
Step 1: L-Ornithine <=> L-Glutamate 5-semialdehyde. L-Ornithine + 2-Oxoglutarate <=> L-Glutamate 5-semialdehyde + L-Glutamate (R00667, EC 2.6.1.13). Catalysed by ornithine--oxo-acid transaminase: COCCADRAFT_26430, COCCADRAFT_40200.
Step 2: L-Glutamate 5-semialdehyde <=> (S)-1-Pyrroline-5-carboxylate. L-Glutamate 5-semialdehyde <=> (S)-1-Pyrroline-5-carboxylate + H2O (R03314). Non-enzymatic.
Step 3: (S)-1-Pyrroline-5-carboxylate <=> L-Proline. L-Proline + NAD+ <=> (S)-1-Pyrroline-5-carboxylate + NADH + H+ (R01248, EC 1.5.1.2). Catalysed by pyrroline-5-carboxylate reductase: COCCADRAFT_34765. Alternatively: Reaction R01251 (COCCADRAFT_34765), as in step 4 of module M00015.
Step 4: L-Proline <=> (S)-1-Pyrroline-5-carboxylate. Reaction R01253. No gene is listed for this step.

## Fusarinine C biosynthesis, ornithine => fusarinine C (module M01071, partly present)
Step 1: (R)-Mevalonate <=> Mevalonyl-CoA (R13751). Catalysed by mevalonyl-CoA ligase: COCCADRAFT_87266.
Step 2: Mevalonyl-CoA <=> Anhydromevalonyl-CoA. Reaction R13752. No gene is listed for this step.
Step 3: New starting compound: L-Ornithine <=> N5-Hydroxy-L-ornithine. L-Ornithine + NADH + H+ + Oxygen <=> N5-Hydroxy-L-ornithine + NAD+ + H2O (R10790, EC 1.14.13.196). Catalysed by L-ornithine N5-monooxygenase: COCCADRAFT_4131, COCCADRAFT_87296. Alternatively: Reaction R10789 (COCCADRAFT_4131, COCCADRAFT_87296), as in step 1 of module M01070.
Step 4: Anhydromevalonyl-CoA + N5-Hydroxy-L-ornithine <=> N5-Anhydromevalonyl-N5-hydroxy-L-ornithine. N5-Hydroxy-L-ornithine + Anhydromevalonyl-CoA <=> N5-Anhydromevalonyl-N5-hydroxy-L-ornithine + CoA (R13753, EC 2.3.1.-). Catalysed by N5-hydroxy-L-ornithine N5-transacylase: COCCADRAFT_87303.
Step 5: N5-Anhydromevalonyl-N5-hydroxy-L-ornithine <=> Fusarinine C. 3 N5-Anhydromevalonyl-N5-hydroxy-L-ornithine <=> Fusarinine C (R13754). Catalysed by fusarinine C synthase: COCCADRAFT_2202.

## GPI-anchor remodeling (module M00983, partly present)
Step 1: C22970 <=> C22971. C22970 + H2O <=> C22971 + Hexadecanoic acid (R13398, EC 3.-.-.-). Catalysed by GPI inositol-deacylase: COCCADRAFT_39990.
Step 2: C22971 <=> C22963. C22971 + H2O <=> C22963 + Ethanolamine phosphate (R13399, EC 3.1.-.-). Catalysed by ethanolamine phosphate phosphodiesterase: COCCADRAFT_109091, COCCADRAFT_23596.
Step 3: C22963 <=> C22964. C22963 + H2O <=> C22964 + Unsaturated fatty acid (R13394, EC 3.1.1.-). Catalysed by post-GPI attachment to proteins factor 3: COCCADRAFT_93343.
Step 4: C22964 <=> C22965. Reaction R13396. No gene is listed for this step.

## GABA biosynthesis, eukaryotes, putrescine => GABA (module M00135, partly present)
Step 1: Putrescine <=> N-Acetylputrescine. Reaction R01156. No gene is listed for this step.
Step 2: N-Acetylputrescine <=> N4-Acetylaminobutanal. N-Acetylputrescine + H2O + Oxygen <=> N4-Acetylaminobutanal + Ammonia + Hydrogen peroxide (R04025, EC 1.4.3.4). Catalysed by monoamine oxidase: COCCADRAFT_105976.
Step 3: N4-Acetylaminobutanal <=> 4-Acetamidobutanoate. N4-Acetylaminobutanal + NAD+ + H2O <=> 4-Acetamidobutanoate + NADH + H+ (R05050, EC 1.2.1.3). Catalysed by aldehyde dehydrogenase (NAD+): COCCADRAFT_103662, COCCADRAFT_104402, COCCADRAFT_106502, COCCADRAFT_112171, COCCADRAFT_2153, COCCADRAFT_40769, COCCADRAFT_41438, COCCADRAFT_6211, COCCADRAFT_7575, COCCADRAFT_91077.
Step 4: 4-Acetamidobutanoate <=> 4-Aminobutanoate. Reaction R01987. No gene is listed for this step.

## Catecholamine biosynthesis, tyrosine => dopamine => noradrenaline => adrenaline (module M00042, partly present)
Step 1: L-Tyrosine <=> 3,4-Dihydroxy-L-phenylalanine. L-Tyrosine + Oxygen <=> 3,4-Dihydroxy-L-phenylalanine + H2O (R00731, EC 1.14.18.1). Catalysed by tyrosinase: COCCADRAFT_102316, COCCADRAFT_103009, COCCADRAFT_105909, COCCADRAFT_109170, COCCADRAFT_32562, COCCADRAFT_33898, COCCADRAFT_38698, COCCADRAFT_40308, COCCADRAFT_40958, COCCADRAFT_4379, COCCADRAFT_8081, COCCADRAFT_83302, COCCADRAFT_99049.
Step 2: 3,4-Dihydroxy-L-phenylalanine <=> Dopamine. 3,4-Dihydroxy-L-phenylalanine <=> Dopamine + CO2 (R02080, EC 4.1.1.28). Catalysed by aromatic-L-amino-acid/L-tryptophan decarboxylase: COCCADRAFT_103948.
Step 3: Dopamine <=> L-Noradrenaline. Reaction R02535. No gene is listed for this step.
Step 4: L-Noradrenaline <=> L-Adrenaline. Reaction R02533. No gene is listed for this step.

## Phosphatidylcholine (PC) biosynthesis, choline => PC (module M00090, partly present)
Step 1: Choline <=> Choline phosphate. ATP + Choline <=> ADP + Choline phosphate (R01021, EC 2.7.1.32). Catalysed by choline kinase: COCCADRAFT_84900.
Step 2: Choline phosphate <=> CDP-choline. CTP + Choline phosphate <=> Diphosphate + CDP-choline (R01890, EC 2.7.7.15). Catalysed by choline-phosphate cytidylyltransferase: COCCADRAFT_89759.
Step 3: CDP-choline <=> Phosphatidylcholine. Reaction R01321. No gene is listed for this step.

## Further reactions
(25R)-3alpha,7alpha,12alpha-Trihydroxy-5beta-cholestan-26-oyl-CoA <=> (25S)-3alpha,7alpha,12alpha-Trihydroxy-5beta-cholestan-26-oyl-CoA (R08734, EC 5.1.99.4). Catalysed by alpha-methylacyl-CoA racemase: COCCADRAFT_29396.
3alpha,7alpha,12alpha-Trihydroxy-5beta-24-oxocholestanoyl-CoA <=> Choloyl-CoA. Propanoyl-CoA + Choloyl-CoA <=> CoA + 3alpha,7alpha,12alpha-Trihydroxy-5beta-24-oxocholestanoyl-CoA (R03719, EC 2.3.1.176). Catalysed by sterol carrier protein 2: COCCADRAFT_4180, COCCADRAFT_9671.
(25R)-3alpha,7alpha-Dihydroxy-5beta-cholestanoyl-CoA <=> (25S)-3alpha,7alpha-Dihydroxy-5beta-cholestanoyl-CoA (R08739, EC 5.1.99.4). Catalysed by alpha-methylacyl-CoA racemase: COCCADRAFT_29396.
3alpha,7alpha-Dihydroxy-5beta-24-oxocholestanoyl-CoA <=> Chenodeoxycholoyl-CoA. Propanoyl-CoA + Chenodeoxycholoyl-CoA <=> CoA + 3alpha,7alpha-Dihydroxy-5beta-24-oxocholestanoyl-CoA (R04811, EC 2.3.1.176). Catalysed by sterol carrier protein 2: COCCADRAFT_4180, COCCADRAFT_9671.
trans-Hex-2-enoyl-CoA <=> Hexanoyl-CoA. trans-Hex-2-enoyl-CoA + NADPH + H+ <=> Hexanoyl-CoA + NADP+ (R06985, EC 1.3.1.38). Catalysed by mitochondrial enoyl-[acyl-carrier protein] reductase / trans-2-enoyl-CoA reductase: COCCADRAFT_2010.
trans-Oct-2-enoyl-CoA <=> Octanoyl-CoA. Octanoyl-CoA + NADP+ <=> trans-Oct-2-enoyl-CoA + NADPH + H+ (R03776, EC 1.3.1.38). Catalysed by mitochondrial enoyl-[acyl-carrier protein] reductase / trans-2-enoyl-CoA reductase: COCCADRAFT_2010.
trans-Dec-2-enoyl-CoA <=> Decanoyl-CoA. Decanoyl-CoA + NADP+ <=> trans-Dec-2-enoyl-CoA + NADPH + H+ (R04753, EC 1.3.1.38). Catalysed by mitochondrial enoyl-[acyl-carrier protein] reductase / trans-2-enoyl-CoA reductase: COCCADRAFT_2010.
2-trans-Dodecenoyl-CoA <=> Lauroyl-CoA. Lauroyl-CoA + NADP+ <=> 2-trans-Dodecenoyl-CoA + NADPH + H+ (R03856, EC 1.3.1.38). Catalysed by mitochondrial enoyl-[acyl-carrier protein] reductase / trans-2-enoyl-CoA reductase: COCCADRAFT_2010.
trans-Tetradec-2-enoyl-CoA <=> Tetradecanoyl-CoA. Tetradecanoyl-CoA + NADP+ <=> trans-Tetradec-2-enoyl-CoA + NADPH + H+ (R03989, EC 1.3.1.38). Catalysed by mitochondrial enoyl-[acyl-carrier protein] reductase / trans-2-enoyl-CoA reductase: COCCADRAFT_2010.
trans-Hexadec-2-enoyl-CoA <=> Palmitoyl-CoA. Palmitoyl-CoA + NADP+ <=> trans-Hexadec-2-enoyl-CoA + NADPH + H+ (R01278, EC 1.3.1.38). Catalysed by mitochondrial enoyl-[acyl-carrier protein] reductase / trans-2-enoyl-CoA reductase: COCCADRAFT_2010.
Cycloartenol <=> 24-Methylidenecycloartanol. Cycloartenol + S-Adenosyl-L-methionine <=> 24-Methylidenecycloartanol + S-Adenosyl-L-homocysteine (R07481, EC 2.1.1.41). Catalysed by sterol 24-C-methyltransferase: COCCADRAFT_22623.
4alpha-Methyl-5alpha-ergosta-8,14,24(28)-trien-3beta-ol <=> 4alpha-Methylfecosterol. 4alpha-Methyl-5alpha-ergosta-8,14,24(28)-trien-3beta-ol + NADPH + H+ <=> 4alpha-Methylfecosterol + NADP+ (R07483, EC 1.3.1.70). Catalysed by Delta14-sterol reductase: COCCADRAFT_835.
4alpha-Methylfecosterol <=> 24-Methylenelophenol (R07484, EC 5.3.3.5). Catalysed by cholestenol Delta-isomerase: COCCADRAFT_29360.
Delta7-Avenasterol <=> 5-Dehydroavenasterol. Delta7-Avenasterol + 2 Ferrocytochrome b5 + Oxygen + 2 H+ <=> 5-Dehydroavenasterol + 2 Ferricytochrome b5 + 2 H2O (R07486, EC 1.14.19.20). Catalysed by Delta7-sterol 5-desaturase: COCCADRAFT_23737, COCCADRAFT_8476.
Isofucosterol <=> beta-Sitosterol. Isofucosterol + NADPH + H+ <=> beta-Sitosterol + NADP+ (R07488, EC 1.3.1.-). Catalysed by Delta24-sterol reductase: COCCADRAFT_28676, COCCADRAFT_92064.
24-Methylenecholesterol <=> Campesterol. 24-Methylenecholesterol + NADPH + H+ <=> Campesterol + NADP+ (R07493, EC 1.3.1.-). Catalysed by Delta24-sterol reductase: COCCADRAFT_28676, COCCADRAFT_92064.
3-Oxopropanoate <=> 3-Hydroxypropanoate. 3-Hydroxypropanoate + NADP+ <=> 3-Oxopropanoate + NADPH + H+ (R09289, EC 1.1.1.-). Catalysed by 3-hydroxy acid dehydrogenase / malonic semialdehyde reductase: COCCADRAFT_7760.
(3S)-Citramalyl-CoA <=> Acetyl-CoA + Pyruvate (R00237, EC 4.1.3.25). Catalysed by (S)-citramalyl-CoA lyase: COCCADRAFT_87663.
OPC8-CoA <=> trans-2-Enoyl-OPC8-CoA. OPC8-CoA + FAD <=> trans-2-Enoyl-OPC8-CoA + FADH2 (R07888, EC 1.3.3.6). Catalysed by acyl-CoA oxidase: COCCADRAFT_102826, COCCADRAFT_34693, COCCADRAFT_39514.
3-Oxo-OPC8-CoA <=> OPC6-CoA. OPC6-CoA + Acetyl-CoA <=> CoA + 3-Oxo-OPC8-CoA (R07891, EC 2.3.1.16). Catalysed by acetyl-CoA acyltransferase 1: COCCADRAFT_100427, COCCADRAFT_22650, COCCADRAFT_33264, COCCADRAFT_6847.
OPC6-CoA <=> trans-2-Enoyl-OPC6-CoA. OPC6-CoA + FAD <=> trans-2-Enoyl-OPC6-CoA + FADH2 (R07892, EC 1.3.3.6). Catalysed by acyl-CoA oxidase: COCCADRAFT_102826, COCCADRAFT_34693, COCCADRAFT_39514.
3-Oxo-OPC6-CoA <=> OPC4-CoA. OPC4-CoA + Acetyl-CoA <=> CoA + 3-Oxo-OPC6-CoA (R07895, EC 2.3.1.16). Catalysed by acetyl-CoA acyltransferase 1: COCCADRAFT_100427, COCCADRAFT_22650, COCCADRAFT_33264, COCCADRAFT_6847.
OPC4-CoA <=> trans-2-Enoyl-OPC4-CoA. OPC4-CoA + FAD <=> trans-2-Enoyl-OPC4-CoA + FADH2 (R07896, EC 1.3.3.6). Catalysed by acyl-CoA oxidase: COCCADRAFT_102826, COCCADRAFT_34693, COCCADRAFT_39514.
3-Oxo-OPC4-CoA <=> (+)-7-Isojasmonic acid CoA. (+)-7-Isojasmonic acid CoA + Acetyl-CoA <=> CoA + 3-Oxo-OPC4-CoA (R07899, EC 2.3.1.16). Catalysed by acetyl-CoA acyltransferase 1: COCCADRAFT_100427, COCCADRAFT_22650, COCCADRAFT_33264, COCCADRAFT_6847.
L-Phenylalanine <=> trans-Cinnamate. L-Phenylalanine <=> trans-Cinnamate + Ammonia (R00697, EC 4.3.1.24). Catalysed by phenylalanine ammonia-lyase: COCCADRAFT_10166.
4-Coumarate <=> p-Coumaroyl-CoA. ATP + 4-Coumarate + CoA <=> AMP + Diphosphate + p-Coumaroyl-CoA (R01616, EC 6.2.1.12). Catalysed by 4-coumarate--CoA ligase: COCCADRAFT_104737, COCCADRAFT_35131, COCCADRAFT_81604, COCCADRAFT_82677, COCCADRAFT_97005.
Pyruvate <=> Oxaloacetate. ATP + Pyruvate + HCO3- <=> ADP + Orthophosphate + Oxaloacetate (R00344, EC 6.4.1.1). Catalysed by pyruvate carboxylase: COCCADRAFT_7729.
Citrate <=> Acetyl-CoA. ATP + Citrate + CoA <=> ADP + Orthophosphate + Acetyl-CoA + Oxaloacetate (R00352, EC 2.3.3.8). Catalysed by ATP citrate (pro-S)-lyase: COCCADRAFT_105040, COCCADRAFT_29016.
1'-Hydroxyversicolorone <=> Versiconal hemiacetal acetate. 1'-Hydroxyversicolorone + NADPH + H+ + Oxygen <=> Versiconal hemiacetal acetate + NADP+ + H2O (R10477). Catalysed by hydroxyversicolorone monooxygenase: COCCADRAFT_25501.
Versiconal hemiacetal acetate <=> Versiconal. Versiconal hemiacetal acetate + H2O <=> Versiconal + Acetate (R10401, EC 3.1.1.94). Catalysed by versiconal hemiacetal acetate esterase: COCCADRAFT_3427.
2-Oxoglutarate <=> L-Glutamate. L-Glutamate + NADP+ + H2O <=> 2-Oxoglutarate + Ammonia + NADPH + H+ (R00248, EC 1.4.1.4). Catalysed by glutamate dehydrogenase (NADP+): COCCADRAFT_97840.
Geranylgeranyl diphosphate <=> ent-Copalyl diphosphate (R02068, EC 5.5.1.13). Catalysed by ent-copalyl diphosphate/ent-kaurene synthase: COCCADRAFT_113213.
ent-Copalyl diphosphate <=> ent-Kaurene. ent-Copalyl diphosphate <=> ent-Kaurene + Diphosphate (R05092, EC 4.2.3.19). Catalysed by ent-copalyl diphosphate/ent-kaurene synthase: COCCADRAFT_113213.
ent-Kaurene <=> Kaur-16-en-18-ol. ent-Kaurene + [Reduced NADPH---hemoprotein reductase] + Oxygen <=> Kaur-16-en-18-ol + [Oxidized NADPH---hemoprotein reductase] + H2O (R06291, EC 1.14.14.86). Catalysed by ent-kaurene oxidase: COCCADRAFT_112173.
Kaur-16-en-18-ol <=> Kaur-16-en-18-al. Kaur-16-en-18-ol + [Reduced NADPH---hemoprotein reductase] + Oxygen <=> Kaur-16-en-18-al + [Oxidized NADPH---hemoprotein reductase] + 2 H2O (R06292, EC 1.14.14.86). Catalysed by ent-kaurene oxidase: COCCADRAFT_112173.
Kaur-16-en-18-al <=> Kaur-16-en-18-oic acid. Kaur-16-en-18-al + [Reduced NADPH---hemoprotein reductase] + Oxygen <=> Kaur-16-en-18-oic acid + [Oxidized NADPH---hemoprotein reductase] + H2O (R06293, EC 1.14.14.86). Catalysed by ent-kaurene oxidase: COCCADRAFT_112173.
trans-Anhydromevalonate 5-phosphate <=> Isopentenyl phosphate. trans-Anhydromevalonate 5-phosphate <=> Isopentenyl phosphate + CO2 (R12895, EC 4.1.1.126). Catalysed by flavin prenyltransferase: COCCADRAFT_108287.
Dolichyl phosphate D-mannose + [Protein]-L-serine <=> (Man)1 (Ser/Thr)1. Dolichyl phosphate D-mannose + [Protein]-L-serine <=> Dolichyl phosphate + G13027 (R07620, EC 2.4.1.109). Catalysed by dolichyl-phosphate-mannose-protein mannosyltransferase: COCCADRAFT_5691, COCCADRAFT_6011, COCCADRAFT_85503.
5-Oxopentanoate <=> Glutarate. 5-Oxopentanoate + NAD+ + H2O <=> Glutarate + NADH + H+ (R02401, EC 1.2.1.20). Catalysed by succinate-semialdehyde dehydrogenase / glutarate-semialdehyde dehydrogenase: COCCADRAFT_25674, COCCADRAFT_40202.
